One subsystem of AGORA2 Streptococcus agalactiae LMG 15085, a genome-scale metabolic model of Streptococcus agalactiae LMG 15085, version 2.01: 20 reactions and 2 genes.

reaction | equation | compartment | EC | gene rule | PMID
Chorismate pyruvate lyase | chorismate => 4-hydroxybenzoate + Pyruvate | cytosol | 4.1.3.40 | - | -
Hydroxybenzoate octaprenyltransferase | 4-hydroxybenzoate + all-trans-Octaprenyl diphosphate => 3-Octaprenyl-4-hydroxybenzoate + Diphosphate | cytosol | 2.5.1.39 | - | -
Octaprenyl-hydroxybenzoate decarboxylase | 3-Octaprenyl-4-hydroxybenzoate + H+ => 2-Octaprenylphenol + CO2 | cytosol | 4.1.1.- | - | -
2-Octaprenylphenol hydroxylase (anaerobic) | 2-Octaprenylphenol + 2 ATP + 3 H2O + NAD+ => 2-Octaprenyl-6-hydroxyphenol + 2 ADP + 3 H+ + NADH + 2 phosphate | cytosol | - | - | -
2-octaprenyl-6-hydroxyphenol methylase | 2-Octaprenyl-6-hydroxyphenol + S-Adenosyl-L-methionine => 2-Octaprenyl-6-methoxyphenol + S-Adenosyl-L-homocysteine + H+ | cytosol | 2.1.1.222, 2.1.1.64 | - | -
2-octaprenyl-6-methoxyphenol hydroxylase (anaerobic) | 2-Octaprenyl-6-methoxyphenol + 2 ATP + 3 H2O + NAD+ => 2-Octaprenyl-6-methoxy-1,4-benzoquinol + 2 ADP + 3 H+ + NADH + 2 phosphate | cytosol | 1.14.13.- | - | -
2-Octaprenyl-6-methoxy-benzoquinol methylase | 2-Octaprenyl-6-methoxy-1,4-benzoquinol + S-Adenosyl-L-methionine => 2-Octaprenyl-3-methyl-6-methoxy- 1,4-benzoquinol + S-Adenosyl-L-homocysteine + H+ | cytosol | 2.1.1.201 | - | -
2-Octaprenyl-3-methyl-6-methoxy-1,4-benzoquinol hydroxylase (anaerobic) | 2-Octaprenyl-3-methyl-6-methoxy- 1,4-benzoquinol + 2 ATP + 3 H2O + NAD+ => 2-Octaprenyl-3-methyl-5-hydroxy-6-methoxy-1,4-benzoquinol + 2 ADP + 3 H+ + NADH + 2 phosphate | cytosol | 1.14.13.- | - | -
3-Dimethylubiquinonol 3-methyltransferase | 2-Octaprenyl-3-methyl-5-hydroxy-6-methoxy-1,4-benzoquinol + S-Adenosyl-L-methionine => S-Adenosyl-L-homocysteine + H+ + Ubiquinol-8 | cytosol | 2.1.1.64 | - | -
S-adenosylmethione:2-demthylmenaquinone methyltransferase (menaquinone 7), reversed | S-Adenosyl-L-homocysteine + H+ + Menaquinone 7 => 2-Demethylmenaquinone 7 + S-Adenosyl-L-methionine | cytosol | 2.1.1.163 | - | -
1,4-dihydroxy-2-naphthoate polyprenyltransferase | 2-Demethylmenaquinone 7 + CO2 + NADH + Diphosphate => 1,4-Dihydroxy-2-naphthoate + all-trans-Heptaprenyl diphosphate + NAD+ | cytosol | 2.5.1.74 | - | -
1,4-dihydroxy-2-naphthoate octaprenyltransferase (EC 2.5.1.74) | 1,4-Dihydroxy-2-naphthoate + Phytyl diphosphate <=> CO2 + Demethylphylloquinone + H+ + Diphosphate | cytosol | 2.5.1.74 | QOR44_RS08485 [WP_000174552.1] | -
1,4-dihydroxy-2-naphthoate octaprenyltransferase | 1,4-Dihydroxy-2-naphthoate + all-trans-Octaprenyl diphosphate => 2-Demethylmenaquinone 8 + CO2 + H+ + Diphosphate | cytosol | - | 1154819.3.1375.peg | -
S-adenosylmethione:2-demthylmenaquinone methyltransferase (menaquinone 8) | 2-Demethylmenaquinone 8 + S-Adenosyl-L-methionine => S-Adenosyl-L-homocysteine + H+ + Menaquinone 8 | cytosol | - | - | -
1,4-dihydroxy-2-naphthoate octaprenyltransferase | 1,4-Dihydroxy-2-naphthoate + H+ + all-trans-Octaprenyl diphosphate => 2-Demethylmenaquinol 8 + CO2 + Diphosphate | cytosol | 2.5.1.74 | QOR44_RS08485 [WP_000174552.1] | -
2 succinyl 6 hydroxy 2 4 cyclohexadiene 1 carboxylate synthase | 2-Oxoglutarate + H+ + Isochorismate <=> 2-Succinyl-6-hydroxy-2,4-cyclohexadiene-1-carboxylate + CO2 + Pyruvate | cytosol | 4.2.99.20, 2.2.1.9 | - | -
O-succinylbenzoate-CoA synthase | 2-Succinyl-6-hydroxy-2,4-cyclohexadiene-1-carboxylate => H2O + o-Succinylbenzoate | cytosol | 4.2.1.- | - | -
o-succinylbenzoate-CoA ligase | ATP + CoA + o-Succinylbenzoate => AMP + Diphosphate + O-Succinylbenzoyl-CoA | cytosol | 6.2.1.26 | - | -
naphthoate synthase | O-Succinylbenzoyl-CoA => CoA + 1,4-Dihydroxy-2-naphthoate | cytosol | 4.1.3.36 | - | -
isochorismate synthase | chorismate <=> Isochorismate | cytosol | 5.4.99.6 | - | -

Subsystem: Ubiquinone and other terpenoid-quinone biosynthesis